One subsystem of AGORA2 Staphylococcus aureus M0273, a genome-scale metabolic model of Staphylococcus aureus M0273, version 2.01: 19 reactions and 20 genes.

reaction | equation | compartment | EC | gene rule | PMID
Methyltransferase | 5 Methyltetrahydropteroyltri L glutamate + S-Adenosyl-L-homocysteine + H+ ⇌ S-Adenosyl-L-methionine + Tetrahydropteroyltri L glutamate | cytosol | 2.1.1.- | B958_RS09835 | -
S-adenosylhomocysteine nucleosidase reversible | S-Adenosyl-L-homocysteine + H2O ⇌ Adenine + S-Ribosyl-L-homocysteine | cytosol | 3.2.2.9 | B958_RS16015 and B958_RS16015 | -
S-ribosylhomocysteine cleavage enzyme | S-Ribosyl-L-homocysteine → 4,5-dihydroxy-2,3-pentanedione + L-homocysteine | cytosol | 4.4.1.21 | B958_RS05295 | -
Cystathionine Beta-Synthase | L-homocysteine + L-serine → L-cystathionine + H2O | cytosol | 4.2.1.22 | 1224925.3.1247_8.peg or 1224925.3.1302_5.peg | -
Cystathionine G-Lyase | L-cystathionine + H2O → 2-Oxobutanoate + L-cysteine + Ammonium | cytosol | 4.4.1.1 | B958_RS10220 | -
O-succinylhomoserine lyase (elimination), reversible | H2O + O-Succinyl-L-homoserine ⇌ 2-Oxobutanoate + H+ + Ammonium + Succinate | cytosol | 4.2.99.9 | B958_RS09850 | -
O-succinylhomoserine lyase reversible | L-cysteine + O-Succinyl-L-homoserine ⇌ L-cystathionine + H+ + Succinate | cytosol | 4.2.99.9 | B958_RS09850 | -
cystathionine b-lyase | L-cystathionine + H2O → L-homocysteine + Ammonium + Pyruvate | cytosol | 4.4.1.8 | B958_RS09845 | -
Methionine Synthase | 5-Methyltetrahydrofolate + L-homocysteine → H+ + L-methionine + 5,6,7,8-Tetrahydrofolate | cytosol | 2.1.1.13 | - | -
Methionine Adenosyltransferase | ATP + H2O + L-methionine → S-Adenosyl-L-methionine + phosphate + Diphosphate | cytosol | 2.5.1.6 | B958_RS16925 | -
L-methionine-S-oxide reductase, reversible | L-Methionine Sulfoxide + Reduced thioredoxin ⇌ H2O + L-methionine + Oxidized thioredoxin | cytosol | 1.8.4.13, 1.8.4.14 | B958_RS07875 or B958_RS15175 | -
cysteine synthase (Thiosulfate) | O-Acetyl-L-serine + Reduced thioredoxin + thiosulfate(2-) ⇌ Acetate + L-cysteine + H+ + Sulfite + Oxidized thioredoxin | cytosol | 2.5.1.47 | B958_RS10480 or B958_RS08660 | -
Cysteine Desulfhydrase | L-cysteine + H2O → Hydrogen sulfide + Ammonium + Pyruvate | cytosol | 4.4.1.1 | B958_RS10220 or B958_RS09845 | -
cysteine synthase | O-Acetyl-L-serine + Hydrogen sulfide → Acetate + L-cysteine + H+ | cytosol | 2.5.1.47 | 1224925.3.1247_8.peg or 1224925.3.1302_5.peg | -
O-Acetyl-L-homoserine succinate-lyase (adding cysteine) | O-Acetyl-L-homoserine + L-cysteine → Acetate + L-cystathionine + H+ | cytosol | 2.5.1.48 | 1224925.3.1173.peg | -
5 methyltetrahydropteroyltriglutamate homocysteine S methyltransferase | 5 Methyltetrahydropteroyltri L glutamate + L-homocysteine → L-methionine + Tetrahydropteroyltri L glutamate | cytosol | 2.1.1.14 | 1224925.3.1170_18.peg | -
homoserine O-trans-acetylase | Acetyl-CoA + L-homoserine ⇌ O-Acetyl-L-homoserine + CoA | cytosol | 2.3.1.31 | 1224925.3.836.peg | -
Serine acetyltransferase (EC 2.3.1.30) | Acetyl-CoA + L-serine → O-Acetyl-L-serine + CoA | cytosol | 2.3.1.30 | 1224925.3.1318_1.peg or 1224925.3.2211_3.peg | -
L-Serine Ammonia-Lyase Ec:4.3.1.17 | L-serine → Ammonium + Pyruvate | cytosol | 4.3.1.17 | B958_RS07230 and B958_RS07225 | -

Genes: B958_RS09835, B958_RS16015, B958_RS10220, B958_RS09845, 1224925.3.1247_8.peg, 1224925.3.1302_5.peg, B958_RS10480, B958_RS08660, 1224925.3.836.peg, B958_RS16925, 1224925.3.1173.peg, B958_RS07875, B958_RS15175, 1224925.3.1170_18.peg, B958_RS05295, 1224925.3.1318_1.peg, 1224925.3.2211_3.peg, B958_RS09850, B958_RS07230, B958_RS07225

Subsystem: Methionine and cysteine metabolism